Pathway: Ubiquinone and other terpenoid-quinone biosynthesis - Alteromonas sp. Mex14
KEGG pathway altm00130
Organism: Alteromonas sp. Mex14 (Prokaryotes > Bacteria > other Gammaproteobacteria > Alteromonas)
Genes are placed on KEGG's reference pathway by orthology. The organism may not use every step.
Only part of this genome's gene assignments is listed here.
Class: Metabolism > Metabolism of cofactors and vitamins

Ubiquinone (UQ), also called coenzyme Q, and plastoquinone (PQ) are electron carriers in oxidative phosphorylation and photosynthesis, respectively. The quinoid nucleus of ubiquinone is derived from the shikimate pathway; 4-hydroxybenzoate is directly formed from chorismate in bacteria, while it can be formed from either chorismate or tyrosine in yeast. The following biosynthesis of terpenoid moiety involves reactions of prenylation, decarboxylation, and three hydroxylations alternating with three methylations. The order of these reactions are somewhat different between bacteria and yeast. Phylloquinone (vitamin K1), menaquinone (vitamin K2), and tocopherol (vitamin E) are fat-soluble vitamins. Phylloquinone is a compound present in all photosynthetic plants serving as a cofactor for photosystem I-mediated electron transport. Menaquinone is an obligatory component of the electron-transfer pathway in bacteria.

## Reactions
- 5-Methoxy-2-methyl-3-(all-trans-polyprenyl)benzene-1,4-diol => 3-Demethylubiquinol. 5-Methoxy-2-methyl-3-(all-trans-polyprenyl)benzene-1,4-diol + Reduced acceptor + Oxygen <=> 3-Demethylubiquinol + Acceptor + H2O (R12067, EC 1.14.99.60). Catalysed by 3-demethoxyubiquinol 3-hydroxylase: ubiF (BM527_07085).
- Links 2-Polyprenyl-3-methyl-6-methoxy-1,4-benzoquinone and 2-Polyprenyl-3-methyl-5-hydroxy-6-methoxy-1,4-benzoquinone. 2-Polyprenyl-3-methyl-6-methoxy-1,4-benzoquinone + Reduced acceptor + Oxygen <=> 2-Polyprenyl-3-methyl-5-hydroxy-6-methoxy-1,4-benzoquinone + Acceptor + H2O (R08775, EC 1.14.13.-). Catalysed by 3-demethoxyubiquinol 3-hydroxylase: ubiF.

## Modules complete in this genome
- Ubiquinone biosynthesis, prokaryotes, chorismate (+ polyprenyl-PP) => ubiquinol (M00117)
